Chloroalkane and chloroalkene degradation in Actinomyces graevenitzii
Subsystem of 55565.562 (emmamglass/ProbioticsAndWomensHealth), a genome-scale metabolic model of Actinomyces graevenitzii. It holds 5 reactions and 4 genes.
The model file names no subsystems; reactions are grouped by the subsystem or pathway that their identifiers have in BiGG, VMH, KEGG or MetaCyc, so a group may be only a fragment of its pathway.
The model names genes by KEGG entries, such as geo:Geob_2455. These are probably homologs, not this organism's own genes.

reaction | equation | compartment | EC | gene rule | PMID
Reduced Ferredoxin:Acetylene Oxidoreductase (Atp-Hydrolysing) | Ethyne + H2O + ATP + H+ + Reducedferredoxin ⇌ Ethylene + ADP + Phosphate + Oxidizedferredoxin | cytosol | 1.18.6.1 | geo:Geob_2455 or rsq:Rsph17025_0774 | -
cis-1,3-Dichloropropene chlorohydrolase | cis-1,3-Dichloropropene + H2O ⇌ H+ + Cl- + cis-3-Chloro-2-propene-1-ol | cytosol | 3.8.1.5 | dia:Dtpsy_1592 | -
1,2-Dichloroethane halidohydrolase | Dutch liquid + H2O ⇌ 2-Chloroethanol + H+ + Cl- | cytosol | 3.8.1.5 | dia:Dtpsy_1592 | -
trans-1,3-Dichloropropene chlorohydrolase | trans-1,3-Dichloropropene + H2O ⇌ trans-3-Chloro-2-propene-1-ol + H+ + Cl- | cytosol | 3.8.1.5 | dia:Dtpsy_1592 | -
cis-3-Chloro-2-propene-1-ol:NAD+ oxidoreductase | cis-3-Chloro-2-propene-1-ol + NAD ⇌ cis-3-Chloroallyl aldehyde + NADH + H+ | cytosol | 1.1.1.1 | blo:BL1090 | -